One subsystem of ModelinRefCondition_mgdg183_6_9_12_c (bgoli/cbmpy-dev), a genome-scale metabolic model of an organism or community that the file does not name: 10 reactions.
The model file names no subsystems; reactions are grouped by the subsystem or pathway that their identifiers have in BiGG, VMH, KEGG or MetaCyc, so a group may be only a fragment of its pathway.

reaction | equation | compartment | EC | gene rule | PMID
Imidazole acetaldeyde dehydrogenase | NAD+ + H2O + Imidazole-4-acetaldehyde → 2 H+ + NADH + Imidazole-4-acetate | cytosol | 1.2.1.3 | - | -
phosphoribosylpyrophosphate synthetase | ATP + alpha-D-Ribose 5-phosphate ⇌ H+ + AMP + 5-Phospho-alpha-D-ribose 1-diphosphate | cytosol | 2.7.6.1 | - | -
ATP phosphoribosyltransferase | ATP + 5-Phospho-alpha-D-ribose 1-diphosphate → Diphosphate + 1-(5-Phosphoribosyl)-ATP | cytosol | 2.4.2.17 | - | -
phosphoribosyl-ATP pyrophosphatase | H2O + 1-(5-Phosphoribosyl)-ATP → H+ + Diphosphate + 1-(5-Phosphoribosyl)-AMP | cytosol | 3.6.1.31 | - | -
phosphoribosyl-AMP cyclohydrolase | H2O + 1-(5-Phosphoribosyl)-AMP → 1-(5-Phosphoribosyl)-5-[(5-phosphoribosylamino)methylideneamino]imidazole-4-carboxamide | cytosol | 3.5.4.19 | - | -
Imidazole-glycerol-3-phosphate synthase | L-Glutamine + 5-[(5-phospho-1-deoxyribulos-1-ylamino)methylideneamino]-1-(5-phosphoribosyl)imidazole-4-carboxamide → H+ + L-Glutamate + 5-Amino-1-(5-Phospho-D-ribosyl)imidazole-4-carboxamide + D-erythro-1-(Imidazol-4-yl)glycerol 3-phosphate | cytosol | 2.4.2.-, 4.1.3.-, 4.3.2. | - | -
imidazoleglycerol-phosphate dehydratase | D-erythro-1-(Imidazol-4-yl)glycerol 3-phosphate → H2O + 3-(Imidazol-4-yl)-2-oxopropyl phosphate | cytosol | 4.2.1.19 | - | -
histidinol-phosphate transaminase | L-Glutamate + 3-(Imidazol-4-yl)-2-oxopropyl phosphate → 2-Oxoglutarate + L-Histidinol phosphate | cytosol | 2.6.1.9 | - | -
histidinol-phosphatase | H2O + L-Histidinol phosphate → Phosphate + L-Histidinol | cytosol | 3.1.3.15 | - | -
histidinol dehydrogenase | 2 NAD+ + H2O + L-Histidinol → 3 H+ + 2 NADH + L-Histidine | cytosol | 1.1.1.23 | - | -

Subsystem: Histidine metabolism